Purine and Pyrimidine Biosynthesis in an organism or community that the file does not name
Subsystem of 946_or_mb1_mdr_rdr_dp_mb2_lib_bz_fix (JorgeAEP/JorgeEspejel_MasterThesis), a genome-scale metabolic model of an organism or community that the file does not name. It holds 28 reactions and 34 genes.
The model file names no subsystems; reactions are grouped by the subsystem or pathway that their identifiers have in BiGG, VMH, KEGG or MetaCyc, so a group may be only a fragment of its pathway.

1. Phosphoribosylaminoimidazole carboxylase (mutase rxn) (AIRC3), EC 5.4.99.18
   5-amino-1-(5-phospho-D-ribosyl)imidazole-4-carboxylate ⇌ 5-phosphoribosyl-5-carboxyaminoimidazole  (cytosol)
   Genes: DJGOON_01583

2. Aspartate carbamoyltransferase (ASPCT), EC 2.1.3.2
   L-Aspartate + Carbamoyl phosphate → N-Carbamoyl-L-aspartate + H+ + Phosphate  (cytosol)
   Genes: DJGOON_00251 or (DJGOON_06373 and DJGOON_06374)

3. Dihydroorotase (DHORTS), EC 3.5.2.3
   (S)-Dihydroorotate + H2O ⇌ N-Carbamoyl-L-aspartate + H+  (cytosol)
   Genes: DJGOON_00251 or DJGOON_02562

4. CTP synthase (glutamine) (CTPS2), EC 6.3.4.2
   ATP + L-Glutamine + H2O + UTP → ADP + CTP + L-Glutamate + 2 H+ + Phosphate  (cytosol)
   Genes: DJGOON_05237

5. Dihydoorotic acid dehydrogenase (quinone8) (DHORD2)
   (S)-Dihydroorotate + Ubiquinone-8 → Orotate + Ubiquinol-8  (cytosol)
   Genes: DJGOON_03982

6. Orotate phosphoribosyltransferase (ORPT), EC 2.4.2.10
   Orotate + 5-Phospho-alpha-D-ribose 1-diphosphate → Orotidine 5'-phosphate + Diphosphate  (cytosol)
   Genes: DJGOON_02086

7. Orotidine-5'-phosphate decarboxylase (OMPDC), EC 4.1.1.23
   H+ + Orotidine 5'-phosphate → CO2 + UMP  (cytosol)
   Genes: DJGOON_01572

8. Dihydroorotic acid (menaquinone-8) (DHORD5)
   (S)-Dihydroorotate + Menaquinone 8 → Menaquinol 8 + Orotate  (cytosol)
   Genes: DJGOON_03982

9. Glutamine phosphoribosyldiphosphate amidotransferase (GLUPRT), EC 2.4.2.14
   L-Glutamine + H2O + 5-Phospho-alpha-D-ribose 1-diphosphate → L-Glutamate + Diphosphate + 5-Phospho-beta-D-ribosylamine  (cytosol)
   Genes: DJGOON_05559

10. Phosphoribosylglycinamide synthase (PRAGSr), EC 6.3.4.13
   ATP + Glycine + 5-Phospho-beta-D-ribosylamine ⇌ ADP + N1-(5-Phospho-D-ribosyl)glycinamide + H+ + Phosphate  (cytosol)
   Genes: DJGOON_04404

11. Phosphoribosylglycinamide formyltransferase (GARFT), EC 2.1.2.2
   10-Formyltetrahydrofolate + N1-(5-Phospho-D-ribosyl)glycinamide ⇌ N2-Formyl-N1-(5-phospho-D-ribosyl)glycinamide + H+ + 5,6,7,8-Tetrahydrofolate  (cytosol)
   Genes: DJGOON_01430 or DJGOON_02976 or DJGOON_05535

12. Phosphoribosylformylglycinamidine synthase (PRFGS), EC 6.3.5.3
   ATP + N2-Formyl-N1-(5-phospho-D-ribosyl)glycinamide + L-Glutamine + H2O → ADP + 2-(Formamido)-N1-(5-phospho-D-ribosyl)acetamidine + L-Glutamate + 2 H+ + Phosphate  (cytosol)
   Genes: DJGOON_04641

13. Phosphoribosylaminoimidazole synthase (PRAIS), EC 6.3.3.1
   ATP + 2-(Formamido)-N1-(5-phospho-D-ribosyl)acetamidine → ADP + 5-amino-1-(5-phospho-D-ribosyl)imidazole + H+ + Phosphate  (cytosol)
   Genes: DJGOON_03167

14. Phosphoribosylaminoimidazole carboxylase (AIRC2), EC 6.3.4.18
   5-amino-1-(5-phospho-D-ribosyl)imidazole + ATP + Bicarbonate → 5-phosphoribosyl-5-carboxyaminoimidazole + ADP + H+ + Phosphate  (cytosol)
   Genes: DJGOON_01582

15. Phosphoribosylaminoimidazolecarboxamide formyltransferase (AICART), EC 2.1.2.3
   10-Formyltetrahydrofolate + 5-Amino-1-(5-Phospho-D-ribosyl)imidazole-4-carboxamide ⇌ 5-Formamido-1-(5-phospho-D-ribosyl)imidazole-4-carboxamide + 5,6,7,8-Tetrahydrofolate  (cytosol)
   Genes: DJGOON_06390

16. IMP cyclohydrolase (IMPC), EC 2.1.2.3, 3.5.4.10
   H2O + IMP ⇌ 5-Formamido-1-(5-phospho-D-ribosyl)imidazole-4-carboxamide  (cytosol)
   Genes: DJGOON_06390

17. GAR transformylase-T (GART), EC 2.1.2.-
   ATP + Formate + N1-(5-Phospho-D-ribosyl)glycinamide → ADP + N2-Formyl-N1-(5-phospho-D-ribosyl)glycinamide + H+ + Phosphate  (cytosol)
   Genes: DJGOON_01430

18. Phosphoribosylaminoimidazolesuccinocarboxamide synthase (PRASCSi), EC 6.3.2.6
   5-amino-1-(5-phospho-D-ribosyl)imidazole-4-carboxylate + L-Aspartate + ATP → (S)-2-[5-Amino-1-(5-phospho-D-ribosyl)imidazole-4-carboxamido]succinate + ADP + H+ + Phosphate  (cytosol)
   Genes: DJGOON_01586

19. Adenylosuccinate lyase (ADSL2r), EC 4.3.2.2
   (S)-2-[5-Amino-1-(5-phospho-D-ribosyl)imidazole-4-carboxamido]succinate ⇌ 5-Amino-1-(5-Phospho-D-ribosyl)imidazole-4-carboxamide + Fumarate  (cytosol)
   Genes: DJGOON_01656

20. Adenylsuccinate lyase (ADSL1r), EC 4.3.2.2
   N6-(1,2-Dicarboxyethyl)-AMP ⇌ AMP + Fumarate  (cytosol)
   Genes: DJGOON_01656

21. Fumarate dependent DHORD (DHORDfum), EC 1.3.98.1
   (S)-Dihydroorotate + Fumarate → Orotate + Succinate  (cytosol)
   Genes: DJGOON_03982

22. YUMP synthetase (YUMPS)
   Alpha-D-Ribose 5-phosphate + Uracil ⇌ H2O + Pseudouridine 5 phosphate  (cytosol)
   Genes: DJGOON_06500 or (DJGOON_03119 and DJGOON_04455) or (DJGOON_03081 and DJGOON_03331 and DJGOON_04009)

23. Adenylosuccinate synthase (ADSS), EC 6.3.4.4
   L-Aspartate + GTP + IMP → N6-(1,2-Dicarboxyethyl)-AMP + GDP + 2 H+ + Phosphate  (cytosol)
   Genes: DJGOON_04025

24. Guanylate kinase  GMPdATP (GK2), EC 2.7.4.8
   DATP + GMP ⇌ DADP + GDP  (cytosol)
   Genes: DJGOON_06131

25. GMP reductase (GMPR), EC 1.7.1.7
   GMP + 2 H+ + NADPH → IMP + NADP+ + Ammonium  (cytosol)
   Genes: DJGOON_03238

26. IMP dehydrogenase (IMPD), EC 1.1.1.205
   H2O + IMP + NAD+ → H+ + NADH + Xanthosine 5'-phosphate  (cytosol)
   Genes: DJGOON_02424 or DJGOON_03464 or DJGOON_04466 or DJGOON_05429

27. GMP synthase (GMPS), EC 6.3.5.2
   ATP + Ammonium + Xanthosine 5'-phosphate → AMP + GMP + 2 H+ + Diphosphate  (cytosol)
   Genes: DJGOON_04469

28. GMP synthase (GMPS2), EC 6.3.5.2
   ATP + L-Glutamine + H2O + Xanthosine 5'-phosphate → AMP + L-Glutamate + GMP + 2 H+ + Diphosphate  (cytosol)
   Genes: DJGOON_04469